Alternate Carbon Metabolism in Saccharomyces cerevisiae S288C
Subsystem of Sc_iND750 (matthiaskoenig/cyfluxviz-toolbox), a genome-scale metabolic model of Saccharomyces cerevisiae S288C. It holds 18 reactions and 21 genes.

1. 1 3 beta glucan synthase, EC 2.4.1.34
   UDPglucose → 1 3 beta D Glucan + H + UDP  (cytosol)
   Genes: YALI0B20196g and YALI0E21021g

2. glycogen synthase UDPGlc, EC 2.4.1.11
   UDPglucose → glycogen + H + UDP  (cytosol)
   Genes: GSY1 [YFR015C] or GSY2 [YLR258W]

3. glycogen phosphorylase, EC 2.4.1.1
   glycogen + Phosphate → D Glucose 1 phosphate  (cytosol)
   Genes: GPH1 [YPR160W]

4. glycogen starch synthase, EC 2.4.1.11
   H2O + UDPglucose → 1 4 alpha D Glucosyl n + H + UDP  (cytosol)
   Genes: GSY1 [YFR015C] or GSY2 [YLR258W]

5. 1 4 alpha glucan branching enzyme, EC 2.4.1.18
   1 4 alpha D Glucosyl n → glycogen + H2O  (cytosol)
   Genes: GLC3 [YEL011W]

6. hydroxyacylglutathione hydrolase mitochondrial, EC 3.1.2.6
   H2O + R S Lactoylglutathione → Reduced glutathione + H + D Lactate  (mitochondria)
   Genes: GLO4 [YOR040W]

7. D lactate dehydrogenase mitochondrial, EC 1.1.2.4
   2 Ferricytochrome c + D Lactate → 2 Ferrocytochrome c + Pyruvate  (mitochondria)
   Genes: DLD1 [YDL174C]

8. L Lactate dehydrogenase mitochondrial, EC 1.1.2.3
   2 Ferricytochrome c + L Lactate → 2 Ferrocytochrome c + Pyruvate  (mitochondria)
   Genes: CYB2 [YML054C]

9. L sorbitol dehydrogenase L sorbose producing, EC 1.1.1.14
   NAD+ + L Sorbitol → H + Nicotinamide adenine dinucleotide reduced + L Sorbose  (cytosol)
   Genes: SOR1 [YJR159W]

10. sucrose hydrolyzing enxyme extracellular, EC 3.2.1.26
   H2O + Sucrose → D Fructose + D Glucose  (extra_organism)
   Genes: SUC2 [YIL162W]

11. alpha alpha trehalose phosphate synthase UDP forming, EC 2.4.1.15
   D Glucose 6 phosphate + UDPglucose → H + alpha alpha Trehalose 6 phosphate + UDP  (cytosol)
   Genes: (TPS1 [YBR126C] and TPS2 [YDR074W] and TSL1 [YML100W]) or (TPS1 [YBR126C] and TPS2 [YDR074W] and TPS3 [YMR261C])

12. trehalose phosphatase, EC 3.1.3.12
   H2O + alpha alpha Trehalose 6 phosphate → Phosphate + Trehalose  (cytosol)
   Genes: (TPS1 [YBR126C] and TPS2 [YDR074W] and TSL1 [YML100W]) or (TPS1 [YBR126C] and TPS2 [YDR074W] and TPS3 [YMR261C])

13. alpha alpha trehalase, EC 3.2.1.28
   H2O + Trehalose → 2 D Glucose  (cytosol)
   Genes: NTH1 [YDR001C] or NTH2 [YBR001C]

14. D sorbitol reductase, EC 1.1.1.21
   D Glucose + H + Nicotinamide adenine dinucleotide phosphate reduced → NADP+ + D Sorbitol  (cytosol)
   Genes: GRE3 [YHR104W] Closed in the default model.

15. D sorbitol dehydrogenase D fructose producing, EC 1.1.1.14
   NAD+ + D Sorbitol → D Fructose + H + Nicotinamide adenine dinucleotide reduced  (cytosol)
   Genes: SOR1 [YJR159W]

16. alpha alpha trehalase vacuolar, EC 3.2.1.28
   H2O + Trehalose → 2 D Glucose  (vacuole)
   Genes: ATH1 [YPR026W]

17. hydroxyacylglutathione hydrolase, EC 3.1.2.6
   H2O + R S Lactoylglutathione → Reduced glutathione + H + D Lactate  (cytosol)
   Genes: GLO2 [YDR272W]

18. lactoylglutathione lyase, EC 4.4.1.5
   Reduced glutathione + Methylglyoxal → R S Lactoylglutathione  (cytosol)
   Genes: GLO1 [YML004C]